Phospholipid Metabolism in Saccharomyces cerevisiae
Subsystem of yeast_1 (YeastsModels), a genome-scale metabolic model of Saccharomyces cerevisiae. It holds 4 reactions.

- H2O + 5-Diphosphoinositol pentakisphosphate ⇌ H+ + myo-Inositol hexakisphosphate + Phosphate in the cytoplasm. 5-diphosphoinositol-1,2,3,4,6-pentakisphosphate diphosphohydrolase (EC 3.6.1.52), no gene assigned. PMID 10419486.
- ATP + myo-Inositol hexakisphosphate ⇌ ADP + 5-Diphosphoinositol pentakisphosphate in the cytoplasm. 5-diphosphoinositol-1,2,3,4,6-pentakisphosphate synthase (EC 2.7.4.21), no gene assigned. PMID 11956213.
- H2O + Diphosphoinositol tetrakisphosphate ⇌ H+ + 1D-myo-Inositol 1,3,4,5,6-pentakisphosphate + Phosphate in the cytoplasm. diphosphoinositol-1,3,4,6-tetrakisphosphate diphosphohydrolase (EC 3.6.1.52), no gene assigned. PMID 10419486.
- ATP + 1D-myo-Inositol 1,3,4,5,6-pentakisphosphate ⇌ ADP + Diphosphoinositol tetrakisphosphate in the cytoplasm. diphosphoinositol-1,3,4,6-tetrakisphosphate synthase (EC 2.7.4.21), no gene assigned. PMID 11956213.